Longevity regulating pathway - multiple species in an organism that the file does not name
Subsystem of ecModel (Yeast-Species-GEMs, ec_yHMPu5000034710_Kluyveromyces_dobzhanskii_GEM), a genome-scale metabolic model of an organism that the file does not name. It holds 9 reactions and 8 genes.

1. adenylate cyclase, EC 4.6.1.1
   ATP => 3',5'-cyclic AMP + diphosphate  (cytoplasm)
   Genes: A0A0A8L7Q9_9SACH

2. nicotinamidase, EC 3.5.1.19
   H2O + nicotinamide => ammonium + nicotinate  (cytoplasm)
   Genes: A0A0A8LDM3_9SACH

3. catalase (No1)
   2 hydrogen peroxide + 2.2222e-09 prot_A0A0A8L4D5 => 2 H2O + oxygen  (cytoplasm)
   Genes: A0A0A8L4D5_9SACH

4. catalase (No1)
   2 hydrogen peroxide [peroxisome] + 2.2222e-09 prot_A0A0A8L6D6 [cytoplasm] => 2 H2O [peroxisome] + oxygen [peroxisome]
   Genes: A0A0A8L6D6_9SACH

5. NAD nucleosidase nuclear (arm)
   H2O + NAD => pmet_r_0767  (nucleus)
   Genes: A0A0A8LAG7_9SACH or A0A0A8L730_9SACH or A0A0A8KZ53_9SACH or A0A0A8LAB3_9SACH

6. NAD nucleosidase nuclear (No1)
   pmet_r_0767 [nucleus] + 2.0129e-05 prot_A0A0A8LAG7 [cytoplasm] => ADP-ribose [nucleus] + H+ [nucleus] + nicotinamide [nucleus]
   Genes: A0A0A8LAG7_9SACH

7. NAD nucleosidase nuclear (No2)
   pmet_r_0767 [nucleus] + 2.0129e-05 prot_A0A0A8L730 [cytoplasm] => ADP-ribose [nucleus] + H+ [nucleus] + nicotinamide [nucleus]
   Genes: A0A0A8L730_9SACH

8. NAD nucleosidase nuclear (No3)
   pmet_r_0767 [nucleus] + 2.0129e-05 prot_A0A0A8KZ53 [cytoplasm] => ADP-ribose [nucleus] + H+ [nucleus] + nicotinamide [nucleus]
   Genes: A0A0A8KZ53_9SACH

9. NAD nucleosidase nuclear (No4)
   pmet_r_0767 [nucleus] + 2.0129e-05 prot_A0A0A8LAB3 [cytoplasm] => ADP-ribose [nucleus] + H+ [nucleus] + nicotinamide [nucleus]
   Genes: A0A0A8LAB3_9SACH

Genes: A0A0A8L7Q9_9SACH, A0A0A8LDM3_9SACH, A0A0A8L4D5_9SACH, A0A0A8L6D6_9SACH, A0A0A8LAG7_9SACH, A0A0A8L730_9SACH, A0A0A8KZ53_9SACH, A0A0A8LAB3_9SACH